# Microbial metabolism in diverse environments - Tardiphaga robiniae (part 2 of 3)
KEGG pathway trb01120
Organism: Tardiphaga robiniae (Prokaryotes > Bacteria > Alphaproteobacteria > Tardiphaga)
Projected from a reference pathway through KEGG orthologs, so not all of it need apply to this organism.

## Further reactions
- Acetate <=> Acetyl-CoA. ATP + Acetate + CoA <=> AMP + Diphosphate + Acetyl-CoA (R00235, EC 6.2.1.1). Catalysed by acetyl-CoA synthetase: HB776_06075, acs (HB776_23830), HB776_29020, acs (HB776_31340).
- 10-Formyltetrahydrofolate <=> 5,10-Methenyltetrahydrofolate. 5,10-Methenyltetrahydrofolate + H2O <=> 10-Formyltetrahydrofolate + H+ (R01655, EC 3.5.4.9). Catalysed by methylenetetrahydrofolate dehydrogenase (NADP+) / methenyltetrahydrofolate cyclohydrolase: HB776_18120, folD (HB776_25285).
- 5,10-Methenyltetrahydrofolate <=> 5,10-Methylenetetrahydrofolate. 5,10-Methylenetetrahydrofolate + NADP+ <=> 5,10-Methenyltetrahydrofolate + NADPH (R01220, EC 1.5.1.5). Catalysed by methylenetetrahydrofolate dehydrogenase (NADP+) / methenyltetrahydrofolate cyclohydrolase: HB776_18120, folD.
- 5,10-Methylenetetrahydrofolate <=> 5-Methyltetrahydrofolate. 5-Methyltetrahydrofolate + NAD+ <=> 5,10-Methylenetetrahydrofolate + NADH + H+ (R07168, EC 1.5.1.54). Catalysed by methylenetetrahydrofolate reductase (NADH): HB776_18145, metF (HB776_30750).
- (2R)-3-Sulfolactate <=> 3-Sulfopyruvate. (2R)-3-Sulfolactate + NAD+ <=> 3-Sulfopyruvate + NADH + H+ (R07136, EC 1.1.1.37). Catalysed by malate dehydrogenase: mdh.
- L-Aspartate <=> 4-Phospho-L-aspartate. ATP + L-Aspartate <=> ADP + 4-Phospho-L-aspartate (R00480, EC 2.7.2.4). Catalysed by aspartate kinase: HB776_21325.
- 4-Phospho-L-aspartate <=> L-Aspartate 4-semialdehyde. L-Aspartate 4-semialdehyde + Orthophosphate + NADP+ <=> 4-Phospho-L-aspartate + NADPH + H+ (R02291, EC 1.2.1.11). Catalysed by aspartate-semialdehyde dehydrogenase: HB776_25045.
- 2-Hydroxy-5-carboxymethylmuconate semialdehyde <=> 5-Carboxymethyl-2-hydroxymuconate. 2-Hydroxy-5-carboxymethylmuconate semialdehyde + NAD+ + H2O <=> 5-Carboxymethyl-2-hydroxymuconate + NADH + H+ (R04418, EC 1.2.1.60). Catalysed by 5-carboxymethyl-2-hydroxymuconic-semialdehyde dehydrogenase: hpaE (HB776_13915).
- 5-Carboxymethyl-2-hydroxymuconate <=> 5-Carboxy-2-oxohept-3-enedioate (R04379, EC 5.3.3.10). Catalysed by 5-carboxymethyl-2-hydroxymuconate isomerase: HB776_13910, HB776_15480.
- 3-Oxopropanoate <=> Acetyl-CoA. 3-Oxopropanoate + CoA + NAD+ <=> Acetyl-CoA + CO2 + NADH + H+ (R00705, EC 1.2.1.18, 1.2.1.27). Catalysed by malonate-semialdehyde dehydrogenase (acetylating) / methylmalonate-semialdehyde dehydrogenase: HB776_06055, HB776_25760.
- 3-Oxopropanoate <=> Acetyl-CoA. 3-Oxopropanoate + CoA + NADP+ <=> Acetyl-CoA + CO2 + NADPH + H+ (R00706, EC 1.2.1.18). Catalysed by malonate-semialdehyde dehydrogenase (acetylating) / methylmalonate-semialdehyde dehydrogenase: HB776_06055, HB776_25760.
- Oxaloacetate <=> Phosphoenolpyruvate. ATP + Oxaloacetate <=> ADP + Phosphoenolpyruvate + CO2 (R00341, EC 4.1.1.49). Catalysed by phosphoenolpyruvate carboxykinase (ATP): HB776_27125.
- Methanol <=> Formaldehyde. Methanol + 2 Ferricytochrome cL <=> Formaldehyde + 2 Ferrocytochrome cL + 2 H+ (R01146, EC 1.1.2.10). Catalysed by lanthanide-dependent methanol dehydrogenase: HB776_18795.
- Thiosulfate <=> Sulfate. Thiosulfate + 5 H2O + 8 Ferricytochrome c <=> 2 Sulfate + 8 Ferrocytochrome c + 10 H+ (R10151). Catalysed by L-cysteine S-thiosulfotransferase: soxA (HB776_12310), soxA (HB776_16295); L-cysteine S-thiosulfotransferase: soxX (HB776_12315), soxX (HB776_16310); S-sulfosulfanyl-L-cysteine sulfohydrolase: soxB (HB776_12295); sulfane dehydrogenase subunit SoxC: soxC (HB776_12290), soxC (HB776_12585); sulfur-oxidizing protein SoxY: soxY (HB776_12305), HB776_16305, HB776_18835; sulfur-oxidizing protein SoxZ: soxZ (HB776_12300), soxZ (HB776_16300); S-disulfanyl-L-cysteine oxidoreductase SoxD: HB776_12285, HB776_12580.
- Hydrogen sulfide <=> Sulfur. Hydrogen sulfide + 2 Ferricytochrome c <=> Sulfur + 2 Ferrocytochrome c + 2 H+ (R09499, EC 1.8.2.3). Catalysed by sulfide dehydrogenase [flavocytochrome c] flavoprotein chain: HB776_16315; cytochrome subunit of sulfide dehydrogenase: HB776_16320.
- (Z)-But-2-ene-1,2,3-tricarboxylate <=> (2S,3R)-3-Hydroxybutane-1,2,3-tricarboxylate. (2S,3R)-3-Hydroxybutane-1,2,3-tricarboxylate <=> (Z)-But-2-ene-1,2,3-tricarboxylate + H2O (R04425, EC 4.2.1.99). Catalysed by aconitate hydratase 2 / 2-methylisocitrate dehydratase: HB776_10765; aconitate hydratase A / 2-methylisocitrate dehydratase: acnA.
- Acetaldehyde <=> Acetate. Acetaldehyde + NAD+ + H2O <=> Acetate + NADH + H+ (R00710, EC 1.2.1.3). Catalysed by aldehyde dehydrogenase (NAD+): HB776_00915, HB776_03865.
- Acetate <=> Acetyl-CoA. ATP + Acetate + CoA <=> ADP + Acetyl-CoA + Orthophosphate (R00229, EC 6.2.1.13). Catalysed by acetate---CoA ligase (ADP-forming): HB776_05380, HB776_21535.
- Acetaldehyde <=> Acetate. Acetaldehyde + NADP+ + H2O <=> Acetate + NADPH + H+ (R00711, EC 1.2.1.-). Catalysed by aldehyde dehydrogenase: HB776_17340.
- Glycolate <=> Glyoxylate. Glycolate + NADP+ <=> Glyoxylate + NADPH + H+ (R00465, EC 1.1.1.79). Catalysed by glyoxylate/hydroxypyruvate reductase: HB776_00790, HB776_12260, HB776_13465, HB776_28945.
- Glycolate <=> Glyoxylate. Glycolate + Oxygen <=> Glyoxylate + Hydrogen peroxide (R00475, EC 1.1.3.15). Catalysed by glycolate dehydrogenase FAD-linked subunit: HB776_29545; glycolate dehydrogenase FAD-binding subunit: HB776_29550; glycolate dehydrogenase iron-sulfur subunit: glcF (HB776_29555).
- Glycolate <=> Glyoxylate. Glycolate + Acceptor <=> Glyoxylate + Reduced acceptor (R00476, EC 1.1.99.14). Catalysed by glycolate dehydrogenase FAD-linked subunit: HB776_29545; glycolate dehydrogenase FAD-binding subunit: HB776_29550; glycolate dehydrogenase iron-sulfur subunit: glcF.
- Glycolate <=> Glyoxylate. Glycolate + NAD+ <=> Glyoxylate + NADH + H+ (R00717, EC 1.1.1.26). Catalysed by glyoxylate reductase: HB776_23455.
- (S)-Malate <=> Glyoxylate. (S)-Malate + CoA <=> Acetyl-CoA + H2O + Glyoxylate (R00472, EC 2.3.3.9). Catalysed by malate synthase: HB776_15860.
- Pyruvate <=> Acetyl-CoA. Pyruvate + CoA + NAD+ <=> Acetyl-CoA + CO2 + NADH + H+ (R00209, EC 1.2.1.104). Catalysed by pyruvate dehydrogenase E1 component subunit alpha: pdhA (HB776_02590), pdhA (HB776_06850); pyruvate dehydrogenase E1 component subunit beta: HB776_06855; dihydrolipoyl dehydrogenase: lpdA (HB776_06875), HB776_23635; pyruvate dehydrogenase E2 component (dihydrolipoyllysine-residue acetyltransferase): HB776_06865.
- Pyruvate + Succinate semialdehyde <=> 2,4-Dihydroxyhept-2-enedioate. Succinate semialdehyde + Pyruvate <=> 2,4-Dihydroxyhept-2-enedioate (R01647, EC 4.1.2.52). Catalysed by 4-hydroxy-2-oxoheptanedioate aldolase: HB776_13405, HB776_13870.
- Succinate semialdehyde <=> Succinate. Succinate semialdehyde + NAD+ + H2O <=> Succinate + NADH + H+ (R00713, EC 1.2.1.16). Catalysed by succinate-semialdehyde dehydrogenase / glutarate-semialdehyde dehydrogenase: HB776_23355.
- Succinate semialdehyde <=> Succinate. Succinate semialdehyde + NADP+ + H2O <=> Succinate + NADPH + H+ (R00714, EC 1.2.1.16, 1.2.1.79). Catalysed by succinate-semialdehyde dehydrogenase / glutarate-semialdehyde dehydrogenase: HB776_23355.
- (S)-3-Hydroxybutanoyl-CoA <=> Acetoacetyl-CoA. (S)-3-Hydroxybutanoyl-CoA + NADP+ <=> Acetoacetyl-CoA + NADPH + H+ (R01976, EC 1.1.1.157). Catalysed by 3-hydroxybutyryl-CoA dehydrogenase: HB776_01605, HB776_20720.
- 4-Methylcatechol <=> 3-Methyl-cis,cis-hexadienedioate. 4-Methylcatechol + Oxygen <=> 3-Methyl-cis,cis-hexadienedioate (R05299, EC 1.13.11.1). Catalysed by catechol 1,2-dioxygenase: HB776_18115.
- 3-Methyl-cis,cis-hexadienedioate <=> 3-Methylmuconolactone (R09229, EC 5.5.1.1). Catalysed by muconate cycloisomerase: HB776_13510.
- L-Glutamate <=> L-Glutamine. 2 L-Glutamate + NADP+ <=> L-Glutamine + 2-Oxoglutarate + NADPH + H+ (R00114, EC 1.4.1.13). Catalysed by glutamate synthase (NADPH) large chain: gltB; glutamate synthase (NADPH) small chain: HB776_20190.
- L-Glutamate <=> 2-Oxoglutarate. L-Glutamate + NAD+ + H2O <=> 2-Oxoglutarate + Ammonia + NADH + H+ (R00243, EC 1.4.1.2). Catalysed by glutamate dehydrogenase: HB776_27360.
- 2-Oxoglutarate <=> Succinyl-CoA. 2-Oxoglutarate + CoA + NAD+ <=> Succinyl-CoA + CO2 + NADH + H+ (R08549, EC 1.2.1.105). Catalysed by 2-oxoglutarate dehydrogenase E1 component: HB776_02600, HB776_23620; dihydrolipoyl dehydrogenase: lpdA, HB776_23635; 2-oxoglutarate dehydrogenase E2 component (dihydrolipoamide succinyltransferase): odhB (HB776_23625).
- 4-Aminobutanoate <=> Succinate semialdehyde. 4-Aminobutanoate + 2-Oxoglutarate <=> Succinate semialdehyde + L-Glutamate (R01648, EC 2.6.1.19). Catalysed by 4-aminobutyrate aminotransferase / (S)-3-amino-2-methylpropionate transaminase / 5-aminovalerate transaminase: gabT.
- L-Glutamate <=> L-Glutamyl-tRNA(Glu). tRNA(Glu) + L-Glutamate + ATP <=> L-Glutamyl-tRNA(Glu) + Diphosphate + AMP (R05578, EC 6.1.1.17). Catalysed by glutamyl-tRNA synthetase: HB776_06610.
- 5-Aminolevulinate <=> Porphobilinogen. 2 5-Aminolevulinate <=> Porphobilinogen + 2 H2O (R00036, EC 4.2.1.24). Catalysed by porphobilinogen synthase: hemB (HB776_10955).
- Porphobilinogen <=> Hydroxymethylbilane. 4 Porphobilinogen + H2O <=> Hydroxymethylbilane + 4 Ammonia (R00084, EC 2.5.1.61). Catalysed by hydroxymethylbilane synthase: hemC (HB776_20045).
- Hydroxymethylbilane <=> Uroporphyrinogen III. Hydroxymethylbilane <=> Uroporphyrinogen III + H2O (R03165, EC 4.2.1.75). Catalysed by uroporphyrinogen-III synthase: HB776_03290, HB776_23795.
- Uroporphyrinogen III <=> Precorrin 2. 2 S-Adenosyl-L-methionine + Uroporphyrinogen III <=> 2 S-Adenosyl-L-homocysteine + Precorrin 2 (R03194, EC 2.1.1.107). Catalysed by uroporphyrin-III C-methyltransferase / precorrin-2 dehydrogenase / sirohydrochlorin ferrochelatase: cobA (HB776_15840); uroporphyrin-III C-methyltransferase: cobA (HB776_31230).
- Precorrin 2 <=> Sirohydrochlorin. Precorrin 2 + NAD+ <=> Sirohydrochlorin + NADH + H+ (R03947, EC 1.3.1.76). Catalysed by uroporphyrin-III C-methyltransferase / precorrin-2 dehydrogenase / sirohydrochlorin ferrochelatase: cobA.
- Isocitrate <=> Glyoxylate. Isocitrate <=> Succinate + Glyoxylate (R00479, EC 4.1.3.1). Catalysed by isocitrate/methylisocitrate lyase: HB776_16345.
- 3-Phospho-D-glycerate <=> 3-Phosphonooxypyruvate. 3-Phospho-D-glycerate + NAD+ <=> 3-Phosphonooxypyruvate + NADH + H+ (R01513, EC 1.1.1.95). Catalysed by D-3-phosphoglycerate dehydrogenase / 2-oxoglutarate reductase: serA (HB776_04885), HB776_28620, HB776_30335.
- D-Fructose 6-phosphate <=> D-Erythrose 4-phosphate. D-Fructose 6-phosphate + Orthophosphate <=> Acetyl phosphate + D-Erythrose 4-phosphate + H2O (R00761, EC 4.1.2.22). Catalysed by xylulose-5-phosphate/fructose-6-phosphate phosphoketolase: HB776_18695.
- D-Ribose 5-phosphate <=> 5-Phospho-alpha-D-ribose 1-diphosphate. ATP + D-Ribose 5-phosphate <=> AMP + 5-Phospho-alpha-D-ribose 1-diphosphate (R01049, EC 2.7.6.1). Catalysed by ribose-phosphate pyrophosphokinase: HB776_30005.
- D-Lysine <=> 6-Amino-2-oxohexanoate. D-Lysine + 2-Oxo acid <=> 6-Amino-2-oxohexanoate + D-Amino acid (R02851, EC 2.6.1.21). Catalysed by D-alanine transaminase: HB776_07975.
- L-Serine <=> O-Acetyl-L-serine. L-Serine + Acetyl-CoA <=> O-Acetyl-L-serine + CoA (R00586, EC 2.3.1.30). Catalysed by serine O-acetyltransferase: HB776_00375, HB776_03595, HB776_03620, cysE (HB776_12860).
- Hydrogen sulfide + O-Acetyl-L-serine <=> Acetate + L-Cysteine. O-Acetyl-L-serine + Hydrogen sulfide <=> L-Cysteine + Acetate (R00897, EC 2.5.1.47). Catalysed by cysteine synthase: cysK (HB776_02930), HB776_08140.
- L-Serine <=> 5,10-Methylenetetrahydromethanopterin. L-Serine + 5,6,7,8-Tetrahydromethanopterin <=> 5,10-Methylenetetrahydromethanopterin + Glycine + H2O (R09099, EC 2.1.2.1). Catalysed by glycine hydroxymethyltransferase: HB776_10910, HB776_25475.
- 2-Phospho-D-glycerate <=> 3-Phospho-D-glycerate (R01518, EC 5.4.2.11). Catalysed by 2,3-bisphosphoglycerate-dependent phosphoglycerate mutase: HB776_17300, HB776_24320.
- alpha-D-Glucose 6-phosphate <=> beta-D-Fructose 6-phosphate (R02740, EC 5.3.1.9). Catalysed by transaldolase / glucose-6-phosphate isomerase: HB776_01510.
- Homogentisate <=> 4-Maleylacetoacetate. Homogentisate + Oxygen <=> 4-Maleylacetoacetate (R02519, EC 1.13.11.5). Catalysed by homogentisate 1,2-dioxygenase: HB776_26065.
- 4-Maleylacetoacetate <=> 4-Fumarylacetoacetate (R03181, EC 5.2.1.2). Catalysed by maleylacetoacetate isomerase: maiA (HB776_25250).
- Benzene-1,2,4-triol <=> 2-Maleylacetate. Benzene-1,2,4-triol + Oxygen <=> 2-Maleylacetate (R03891, EC 1.13.11.37). Catalysed by hydroxyquinol 1,2-dioxygenase: HB776_14820, HB776_16380, HB776_17545.
- Benzene-1,2,4-triol <=> 3-Hydroxy-cis,cis-muconate. Benzene-1,2,4-triol + Oxygen <=> 3-Hydroxy-cis,cis-muconate (R04061, EC 1.13.11.37). Catalysed by hydroxyquinol 1,2-dioxygenase: HB776_14820, HB776_16380, HB776_17545.
- 3-Fumarylpyruvate <=> Fumarate + Pyruvate. 3-Fumarylpyruvate + H2O <=> Fumarate + Pyruvate (R01085, EC 3.7.1.20). Catalysed by fumarylpyruvate hydrolase: HB776_03430, HB776_07065, HB776_21445.
- Phenol <=> Catechol. Phenol + Oxygen + NADPH + H+ <=> Catechol + NADP+ + H2O (R00815, EC 1.14.13.7). Catalysed by phenol 2-monooxygenase (NADPH): HB776_17945.
- 3,4-Dihydroxybenzoate <=> 3-Carboxy-cis,cis-muconate. 3,4-Dihydroxybenzoate + Oxygen <=> 3-Carboxy-cis,cis-muconate (R01631, EC 1.13.11.3). Catalysed by protocatechuate 3,4-dioxygenase, alpha subunit: pcaG (HB776_27685); protocatechuate 3,4-dioxygenase, beta subunit: pcaH (HB776_27690).
- Formate <=> CO2. Formate + NAD+ <=> H+ + CO2 + NADH (R00519, EC 1.17.1.9). Catalysed by formate dehydrogenase major subunit: fdhF (HB776_21750); formate dehydrogenase iron-sulfur subunit: HB776_21755; formate dehydrogenase subunit delta: HB776_21740; formate dehydrogenase subunit gamma: HB776_21760.
- 4-Hydroxybenzoate <=> 3,4-Dihydroxybenzoate. 4-Hydroxybenzoate + Oxygen + NADPH + H+ <=> 3,4-Dihydroxybenzoate + NADP+ + H2O (R01298, EC 1.14.13.2). Catalysed by p-hydroxybenzoate 3-monooxygenase: pobA (HB776_16065).
- 4-Hydroxybenzoate <=> 4-Hydroxybenzoyl-CoA. ATP + 4-Hydroxybenzoate + CoA <=> AMP + Diphosphate + 4-Hydroxybenzoyl-CoA (R01300, EC 6.2.1.27). Catalysed by 4-hydroxybenzoate-CoA ligase: HB776_18425.
- Benzoyl-CoA <=> 2,3-Epoxy-2,3-dihydrobenzoyl-CoA. Benzoyl-CoA + NADPH + H+ + Oxygen <=> 2,3-Epoxy-2,3-dihydrobenzoyl-CoA + NADP+ + H2O (R09555, EC 1.14.13.208). Catalysed by benzoyl-CoA 2,3-epoxidase subunit A: boxA (HB776_18400); benzoyl-CoA 2,3-epoxidase subunit B: boxB (HB776_18405).
- Benzoate <=> Benzoyl-CoA. ATP + Benzoate + CoA <=> AMP + Diphosphate + Benzoyl-CoA (R01422, EC 6.2.1.25). Catalysed by 4-hydroxybenzoate-CoA ligase: HB776_18425.
- 2,3-Dihydroxytoluene <=> 2-Hydroxy-6-keto-2,4-heptadienoate. 2,3-Dihydroxytoluene + Oxygen <=> 2-Hydroxy-6-keto-2,4-heptadienoate (R04089, EC 1.13.11.2). Catalysed by catechol 2,3-dioxygenase: HB776_22600, HB776_30505.
- 6-Oxo-1,4,5,6-tetrahydronicotinate <=> 2-Formylglutarate. 6-Oxo-1,4,5,6-tetrahydronicotinate + 2 H2O <=> 2-Formylglutarate + Ammonia (R07984, EC 3.5.2.18). Catalysed by enamidase: HB776_00735.
- Formaldehyde <=> S-(Hydroxymethyl)glutathione. Glutathione + Formaldehyde <=> S-(Hydroxymethyl)glutathione (R06982, EC 4.4.1.22). Catalysed by S-(hydroxymethyl)glutathione synthase: gfa (HB776_18780).
- S-(Hydroxymethyl)glutathione <=> S-Formylglutathione. S-(Hydroxymethyl)glutathione + NAD+ <=> S-Formylglutathione + NADH + H+ (R06983, EC 1.1.1.284). Catalysed by S-(hydroxymethyl)glutathione dehydrogenase / alcohol dehydrogenase: HB776_03180, HB776_05385, HB776_18785.
- S-Formylglutathione <=> Formate. S-Formylglutathione + H2O <=> Formate + Glutathione (R00527, EC 3.1.2.12). Catalysed by S-formylglutathione hydrolase: fghA (HB776_18900).
- Methylamine <=> N-Methyl-L-glutamate. Methylamine + L-Glutamate <=> Ammonia + N-Methyl-L-glutamate (R01586, EC 2.1.1.21). Catalysed by methylamine---glutamate N-methyltransferase subunit A: HB776_20435; methylamine---glutamate N-methyltransferase subunit B: HB776_20430; methylamine---glutamate N-methyltransferase subunit C: HB776_20425.
- N-Methyl-L-glutamate <=> Formaldehyde. N-Methyl-L-glutamate + Acceptor + H2O <=> L-Glutamate + Formaldehyde + Reduced acceptor (R00609, EC 1.5.99.5). Catalysed by methylglutamate dehydrogenase subunit A: HB776_28965; methylglutamate dehydrogenase subunit B: HB776_28960; methylglutamate dehydrogenase subunit C: HB776_28955; methylglutamate dehydrogenase subunit D: HB776_28950.
- 3-Cresol <=> 2,3-Dihydroxytoluene. 3-Cresol + Oxygen + NADPH + H+ <=> 2,3-Dihydroxytoluene + NADP+ + H2O (R03566, EC 1.14.13.7). Catalysed by phenol 2-monooxygenase (NADPH): HB776_17945.
- D-Gluconic acid <=> 6-Phospho-D-gluconate. ATP + D-Gluconic acid <=> ADP + 6-Phospho-D-gluconate (R01737, EC 2.7.1.12). Catalysed by gluconokinase: HB776_01490.
- 2-Dehydro-3-deoxy-D-gluconate <=> (4S)-4,6-Dihydroxy-2,5-dioxohexanoate. 2-Dehydro-3-deoxy-D-gluconate + NAD+ <=> (4S)-4,6-Dihydroxy-2,5-dioxohexanoate + NADH + H+ (R01542, EC 1.1.1.127). Catalysed by 2-dehydro-3-deoxy-D-gluconate 5-dehydrogenase: HB776_08715, HB776_08720.
- L-Aspartate 4-semialdehyde <=> (2S,4S)-4-Hydroxy-2,3,4,5-tetrahydrodipicolinate. L-Aspartate 4-semialdehyde + Pyruvate <=> (2S,4S)-4-Hydroxy-2,3,4,5-tetrahydrodipicolinate + H2O (R10147, EC 4.3.3.7). Catalysed by 4-hydroxy-tetrahydrodipicolinate synthase: dapA (HB776_01405), HB776_02875, HB776_05755, HB776_07945, HB776_11160, HB776_14850.
- 2-Oxohept-3-enedioate <=> 2,4-Dihydroxyhept-2-enedioate. 2-Oxohept-3-enedioate + H2O <=> 2,4-Dihydroxyhept-2-enedioate (R04132, EC 4.2.1.-). Catalysed by 2-oxo-hept-3-ene-1,7-dioate hydratase: hpaH (HB776_13905), hpaH (HB776_18110), hpaH (HB776_27385).
- Pimeloyl-CoA <=> 6-Carboxyhex-2-enoyl-CoA. Pimeloyl-CoA + NAD+ <=> 6-Carboxyhex-2-enoyl-CoA + NADH + H+ (R05311, EC 1.3.1.62). Catalysed by pimeloyl-CoA dehydrogenase large subunit: pimC (HB776_30715); pimeloyl-CoA dehydrogenase small subunit: pimD (HB776_30720).
- 3-Hydroxypimeloyl-CoA <=> 3-Oxopimeloyl-CoA. 3-Hydroxypimeloyl-CoA + NAD+ <=> 3-Oxopimeloyl-CoA + NADH + H+ (R05305, EC 1.1.1.35). Catalysed by 3-hydroxyacyl-CoA dehydrogenase / enoyl-CoA hydratase / 3-hydroxybutyryl-CoA epimerase: HB776_26505, HB776_27915; 3-hydroxyacyl-CoA dehydrogenase: HB776_30700.
- 3-Oxopimeloyl-CoA <=> Glutaryl-CoA. 3-Oxopimeloyl-CoA + CoA <=> Glutaryl-CoA + Acetyl-CoA (R05586, EC 2.3.1.16). Catalysed by acetyl-CoA acyltransferase: HB776_09600, HB776_16170, HB776_30710.
- Xanthine <=> Urate. Xanthine + NAD+ + H2O <=> Urate + NADH + H+ (R02103, EC 1.17.1.4). Catalysed by xanthine dehydrogenase YagR molybdenum-binding subunit: HB776_04735, HB776_16740; xanthine dehydrogenase YagS FAD-binding subunit: HB776_04730, HB776_16745; xanthine dehydrogenase YagT iron-sulfur-binding subunit: HB776_04725, HB776_16750.
- Urate <=> 5-Hydroxyisourate. Urate + Oxygen + H2O <=> 5-Hydroxyisourate + Hydrogen peroxide (R02106, EC 1.7.3.3). Catalysed by urate oxidase: pucL (HB776_14910).
- (S)-Allantoin <=> Allantoate. (S)-Allantoin + H2O <=> Allantoate (R02425, EC 3.5.2.5). Catalysed by allantoinase: HB776_18490; allantoinase: HB776_13835, puuE (HB776_14930).
- Urea <=> HCO3- + Ammonia. Urea + 2 H2O <=> HCO3- + 2 Ammonia (R13420, EC 3.5.1.5). Catalysed by urease subunit alpha: ureC (HB776_30960); urease subunit beta: HB776_30945; urease subunit gamma: HB776_30940.
- Ammonia <=> L-Glutamine. ATP + L-Glutamate + Ammonia <=> ADP + Orthophosphate + L-Glutamine (R00253, EC 6.3.1.2). Catalysed by glutamine synthetase: glnA (HB776_06300), HB776_08665, HB776_15455, glnT (HB776_20420).
- Allantoate <=> (S)-Ureidoglycine. Allantoate + H2O <=> (S)-Ureidoglycine + Ammonia + CO2 (R02423, EC 3.5.3.9). Catalysed by allantoate deiminase: HB776_14855.
- (S)-Allantoin <=> (R)(-)-Allantoin (R03925, EC 5.1.99.3). Catalysed by allantoin racemase: HB776_28095.
- Urate <=> 5-Hydroxyisourate. Urate + NADH + H+ + Oxygen <=> 5-Hydroxyisourate + NAD+ + H2O (R09514, EC 1.14.13.113). Catalysed by FAD-dependent urate hydroxylase: HB776_00850.
- 1,3,7-Trimethyluric acid <=> 3,6,8-Trimethylallantoin. 1,3,7-Trimethyluric acid + Oxygen + 2 H2O <=> 3,6,8-Trimethylallantoin + CO2 + Hydrogen peroxide (R07981, EC 1.7.3.3). Catalysed by urate oxidase: pucL.
- Acrylic acid <=> Acrylamide. Acrylic acid + Ammonia <=> Acrylamide + H2O (R05551, EC 3.5.1.4). Catalysed by amidase: HB776_01575, HB776_07445, HB776_07500, HB776_09770, HB776_17880, HB776_18095, HB776_18740, HB776_27860, HB776_28315.
- Acrylamide <=> Acrylonitrile. Acrylamide <=> Acrylonitrile + H2O (R05379, EC 4.2.1.84). Catalysed by nitrile hydratase subunit alpha: nthA (HB776_07675); nitrile hydratase subunit beta: nthB (HB776_07680).
- 3'-Phosphoadenylyl sulfate <=> Adenylyl sulfate. 3'-Phosphoadenylyl sulfate + H2O <=> Adenylyl sulfate + Orthophosphate (R00508, EC 3.1.3.7). Catalysed by 3'(2'), 5'-bisphosphate nucleotidase: cysQ (HB776_01060).
- Sulfite <=> Sulfate. Sulfite + H2O + 2 Ferricytochrome c <=> Sulfate + 2 Ferrocytochrome c + 2 H+ (R00528, EC 1.8.2.1). Catalysed by sulfite dehydrogenase (cytochrome) subunit B: HB776_12565; sulfite dehydrogenase (cytochrome) subunit A: HB776_12570.
- O-Succinyl-L-homoserine + Hydrogen sulfide <=> L-Homocysteine + Succinate (R01288, EC 2.5.1.-). Catalysed by O-succinylhomoserine sulfhydrylase: HB776_26250.
- 3-Oxoadipate <=> 2-Maleylacetate. 3-Oxoadipate + NAD+ <=> 2-Maleylacetate + NADH + H+ (R02988, EC 1.3.1.32). Catalysed by maleylacetate reductase: HB776_16395.
- 3-Oxoadipate <=> 2-Maleylacetate. 3-Oxoadipate + NADP+ <=> 2-Maleylacetate + NADPH + H+ (R02989, EC 1.3.1.32). Catalysed by maleylacetate reductase: HB776_16395.
- 3-Oxoadipate <=> 3-Oxoadipyl-CoA. Succinyl-CoA + 3-Oxoadipate <=> Succinate + 3-Oxoadipyl-CoA (R02990, EC 2.8.3.6). Catalysed by 3-oxoadipate CoA-transferase, alpha subunit: HB776_26105; 3-oxoadipate CoA-transferase, beta subunit: HB776_17525, HB776_26110, HB776_31410.
- Methanethiol <=> Dimethyl sulfide. S-Adenosyl-L-methionine + Methanethiol <=> S-Adenosyl-L-homocysteine + Dimethyl sulfide (R11546, EC 2.1.1.334). Catalysed by methanethiol S-methyltransferase: HB776_10490.
- Anthranilate <=> Anthraniloyl-CoA. ATP + Anthranilate + CoA <=> AMP + Diphosphate + Anthraniloyl-CoA (R00982, EC 6.2.1.32). Catalysed by 2-aminobenzoate-CoA ligase: HB776_01710.
- Anthraniloyl-CoA <=> 2-Amino-5-oxocyclohex-1-enecarbonyl-CoA. Anthraniloyl-CoA + Oxygen + 2 NADH + 2 H+ <=> 2-Amino-5-oxocyclohex-1-enecarbonyl-CoA + H2O + 2 NAD+ (R03998, EC 1.14.13.40). Catalysed by anthraniloyl-CoA monooxygenase: HB776_01660.
- Anthraniloyl-CoA <=> 2-Amino-5-oxocyclohex-1-enecarbonyl-CoA. Anthraniloyl-CoA + Oxygen + 2 NADPH + 2 H+ <=> 2-Amino-5-oxocyclohex-1-enecarbonyl-CoA + H2O + 2 NADP+ (R03999, EC 1.14.13.40). Catalysed by anthraniloyl-CoA monooxygenase: HB776_01660.
- Thiosulfate <=> Sulfite. Thiosulfate + Cyanide ion <=> Sulfite + Thiocyanate (R01931, EC 2.8.1.1). Catalysed by thiosulfate/3-mercaptopyruvate sulfurtransferase: sseA (HB776_01835), HB776_09455, HB776_23600.
- Parapyruvate <=> Pyruvate. Parapyruvate <=> 2 Pyruvate (R00008, EC 4.1.3.17). Catalysed by 4-hydroxy-4-methyl-2-oxoglutarate aldolase: HB776_05175.
- D-Glucose 1-phosphate <=> UDP-glucose. UTP + D-Glucose 1-phosphate <=> Diphosphate + UDP-glucose (R00289, EC 2.7.7.9). Catalysed by UTP--glucose-1-phosphate uridylyltransferase: HB776_20250.
- UDP-glucose <=> UDP-glucuronate. UDP-glucose + H2O + 2 NAD+ <=> UDP-glucuronate + 2 NADH + 2 H+ (R00286, EC 1.1.1.22). Catalysed by UDPglucose 6-dehydrogenase: HB776_00600, HB776_03400.
- 4-Carboxy-4-hydroxy-2-oxoadipate <=> Pyruvate + Oxaloacetate. 4-Carboxy-4-hydroxy-2-oxoadipate <=> Oxaloacetate + Pyruvate (R00350, EC 4.1.3.17). Catalysed by 4-hydroxy-4-methyl-2-oxoglutarate aldolase: HB776_05175.
- O-Phospho-L-serine <=> L-Serine. O-Phospho-L-serine + H2O <=> L-Serine + Orthophosphate (R00582, EC 3.1.3.3). Catalysed by phosphoserine phosphatase: serB (HB776_02755).
- Ethanol <=> Acetaldehyde. Ethanol + NAD+ <=> Acetaldehyde + NADH + H+ (R00754, EC 1.1.1.1). Catalysed by alcohol dehydrogenase: HB776_05105, HB776_18375; S-(hydroxymethyl)glutathione dehydrogenase / alcohol dehydrogenase: HB776_03180, HB776_05385, HB776_18785; alcohol dehydrogenase, propanol-preferring: HB776_10255, HB776_14840.
- D-Fructose 1-phosphate <=> Glycerone phosphate. D-Fructose 1-phosphate <=> Glycerone phosphate + D-Glyceraldehyde (R02568, EC 4.1.2.13). Catalysed by fructose-bisphosphate aldolase, class I: HB776_15685; fructose-bisphosphate aldolase, class II: HB776_15680, HB776_18605.
- D-Glucose 1-phosphate <=> alpha-D-Glucose. D-Glucose 1-phosphate + H2O <=> alpha-D-Glucose + Orthophosphate (R00947, EC 3.1.3.10). Catalysed by glucose-1-phosphatase: HB776_06660.
- alpha-D-Glucose <=> beta-D-Glucose (R01602, EC 5.1.3.3). Catalysed by aldose 1-epimerase: HB776_17810.
- D-Glucono-1,5-lactone <=> D-Gluconic acid. D-Glucono-1,5-lactone + H2O <=> D-Gluconic acid (R01519, EC 3.1.1.17). Catalysed by gluconolactonase: HB776_01775, HB776_03925, HB776_14000.
- D-Glucose 1-phosphate <=> alpha-D-Glucose 6-phosphate (R00959, EC 5.4.2.2). Catalysed by phosphoglucomutase: HB776_19265; phosphomannomutase / phosphoglucomutase: HB776_27200.
- 4-Methoxybenzoate <=> 4-Hydroxybenzoate. 4-Methoxybenzoate + Reduced acceptor + Oxygen <=> 4-Hydroxybenzoate + Formaldehyde + Acceptor + H2O (R01306, EC 1.14.99.15). Catalysed by 4-methoxybenzoate monooxygenase (O-demethylating): HB776_06670.
- Benzoyl phosphate <=> Benzoate. Benzoyl phosphate + H2O <=> Benzoate + Orthophosphate (R01421, EC 3.6.1.7). Catalysed by acylphosphatase: HB776_05450.
